sucrose degradation II (sucrose synthase) in an organism or community that the file does not name
Subsystem of filtered-Reactions.tbl (DriesClose/Validation-PaRMMoSaHN), a genome-scale metabolic model of an organism or community that the file does not name. It holds 12 reactions and 4 genes.

1. ATP:D-fructose 6-phosphotransferase (rxn00547_c0), EC 2.7.1.4
   ATP + D-Fructose => H+ + ADP + D-fructose-6-phosphate  (cytosol)
   Genes: BPNJPA_13445

2. D-glucose-6-phosphate aldose-ketose-isomerase (rxn00558_c0), EC 5.3.1.9
   D-glucose-6-phosphate <=> D-fructose-6-phosphate  (cytosol)
   Genes: BPNJPA_03435

3. beta-D-Glucose 6-phosphate ketol-isomerase (rxn02380_c0), EC 5.3.1.9
   beta-D-Glucose 6-phosphate <=> D-fructose-6-phosphate  (cytosol)
   Genes: BPNJPA_03435

4. alpha-D-Glucose 1-phosphate 1,6-phosphomutase (rxn00704_c0), EC 5.4.2.2, 2.7.5.1
   Glucose-1-phosphate <=> D-glucose-6-phosphate  (cytosol)
   Genes: BPNJPA_01295

5. alpha-D-Glucose 6-phosphate ketol-isomerase (rxn01977_c0), EC 5.3.1.9
   D-glucose-6-phosphate <=> beta-D-Glucose 6-phosphate  (cytosol)
   Genes: BPNJPA_03435

6. alpha-D-glucose 1,6-phosphomutase (rxn12204_c0), EC 5.4.2.2, 2.7.5.1
   Glucose-1-phosphate <=> beta-D-Glucose 6-phosphate  (cytosol)
   Genes: BPNJPA_01295

7. D-Ribose 1,5-phosphomutase (rxn00778_c0), EC 5.4.2.7, 2.7.5.6
   Ribose 1-phosphate <=> ribose-5-phosphate  (cytosol)
   Genes: BPNJPA_00425 or BPNJPA_01295

8. alpha-D-Hexose 1-phosphate 1,6-phosphomutase (rxn02379_c0), EC 5.4.2.2, 2.7.5.1
   alpha-D-Hexose 1-phosphate <=> alpha-D-Hexose 6-phosphate  (cytosol)
   Genes: BPNJPA_01295

9. ATP:D-fructose 6-phosphotransferase (rxn15081_c0), EC 2.7.1.4
   ATP + D-Fructose => H+ + ADP + 6-O-phosphonato-beta-D-fructofuranose  (cytosol)
   Genes: BPNJPA_13445

10. alpha-D-Glucose 6-phosphate ketol-isomerase (rxn15364_c0), EC 5.3.1.9
   6-O-phosphonato-alpha-D-glucopyranose <=> 6-O-phosphonato-beta-D-fructofuranose  (cytosol)
   Genes: BPNJPA_03435

11. D-Ribose 1,5-phosphomutase (rxn15115_c0), EC 5.4.2.7, 2.7.5.6
   Ribose 1-phosphate <=> alpha-D-Ribose 5-phosphate  (cytosol)
   Genes: BPNJPA_00425 or BPNJPA_01295

12. ATP:D-fructose 6-phosphotransferase (rxn15435_c0), EC 2.7.1.4
   ATP + FRUCTOSE => H+ + ADP + 6-O-phosphonato-beta-D-fructofuranose  (cytosol)
   Genes: BPNJPA_13445